One subsystem of 2702.333 (emmamglass/Gardnerella_Pangenome), a genome-scale metabolic model of Gardnerella vaginalis: 43 reactions.
The model file names no subsystems; reactions are grouped by the subsystem or pathway that their identifiers have in BiGG, VMH, KEGG or MetaCyc, so a group may be only a fragment of its pathway.

1. 3Mop Reversible Trasport
   3MOP [extracellular] <-> 3MOP [cytosol]

2. Transport of dethiobiotin, mitochondrial
   Dethiobiotin [extracellular] <-> Dethiobiotin [cytosol]

3. Tetrathionate Reductase
   Tetrathionate [extracellular] + methymenaquinol 7 [extracellular] <-> methylmenaquinone 7 [cytosol] + 2 H2S2O3 [cytosol]

4. Co(III) Reductase: S. oneidensis
   2 Co3+ [extracellular] + methymenaquinol 7 [extracellular] <-> 2 H+ [cytosol] + 2 Co2+ [cytosol] + methylmenaquinone 7 [cytosol]

5. cobalt (Co+2) transport out via proton antiport (periplasm)
   H+ [extracellular] + Co2+ [extracellular] <-> H+ [cytosol] + Co2+ [cytosol]

6. Nitrite Reductase, EC 1.7.2.2
   Nitrite [extracellular] + H+ [extracellular] + 3 methymenaquinol 7 [extracellular] <-> 2 H2O [cytosol] + NH3 [cytosol] + 3 methylmenaquinone 7 [cytosol]

7. magnesium (Mg+2) transport in/out via proton antiport (periplasm)
   2 H+ [extracellular] + Mg [extracellular] <-> 2 H+ [cytosol] + Mg [cytosol]

8. sodium proton antiporter (H:NA is 1.5) (periplasm)
   3 H+ [extracellular] + 2 Na+ [extracellular] <-> 3 H+ [cytosol] + 2 Na+ [cytosol]

9. Nadh Transport, Glyoxysome
   H+ [extracellular] <-> NADH [cytosol] + H+ [cytosol]

10. Cotransport of L-histidine and H+
   2 L-Histidine [extracellular] + 2 H+ [extracellular] <-> 2 H+ [cytosol] + 2 L-Histidine [cytosol]

11. rxn11327
   Histidine [extracellular] + H+ [extracellular] <-> H+ [cytosol] + L-Histidine [cytosol]

12. phosphatidylethanolamine Golgi transport, yeast-specific
   Phosphatidylethanolamine [extracellular] <-> Phosphatidylethanolamine [cytosol]

13. electrogenic potassium:proton antiport
   K+ [extracellular] + 2 H+ [extracellular] <-> 2 H+ [cytosol] + K+ [cytosol]

14. Intracellular_FADH2_transport
   FADH2 [extracellular] <-> FADH2 [cytosol]

15. O2 Transport (Diffusion), Nucleus
   O2 [extracellular] <-> O2 [cytosol]

16. Chloride/Proton Antiport
   2 Cl- [extracellular] + H+ [extracellular] <-> H+ [cytosol] + 2 Cl- [cytosol]

17. Light_rxn_2
   3 Phosphate [extracellular] + 3 ADP [cytosol] + 14 H+ [extracellular] <-> 3 H2O [cytosol] + 3 ATP [cytosol] + 11 H+ [cytosol]

18. calcium (Ca+2) transport out via proton antiport (periplasm), EC 2.A.19.-.-
   Ca2+ [extracellular] + H+ [extracellular] <-> Ca2+ [cytosol] + H+ [cytosol]

19. Transport of 4-methyl-2-oxopentanoate, mitochondrial
   4MOP [extracellular] <-> 4MOP [cytosol]

20. manganese transport in via proton symport, EC 2.A.55.-.-
   Mn2+ [extracellular] + H+ [extracellular] <-> Mn2+ [cytosol] + H+ [cytosol]

21. Mitochondrial thiamine pyrophosphate carrier 1
   TPP [extracellular] <-> TPP [cytosol]

22. Ferric Iron Updtake (Oxidizing), Plasma Membrane
   O2 [extracellular] + 4 H+ [extracellular] + 4 Fe2+ [extracellular] <-> 2 H2O [cytosol] + 4 fe3 [cytosol]

23. ADP:ATP exchange
   Phosphate [extracellular] <-> ATP [cytosol] + ADP [cytosol] + Phosphate [cytosol]

24. Nitrogen exchange, diffusion
   N2 [extracellular] <-> N2 [cytosol]

25. Cotransport of L-phenylalanine and H+
   2 L-Phenylalanine [extracellular] + 2 H+ [extracellular] <-> 2 L-Phenylalanine [cytosol] + 2 H+ [cytosol]

26. Asparagine/Na+ symporter
   L-Asparagine [extracellular] + Na+ [extracellular] <-> L-Asparagine [cytosol] + Na+ [cytosol]

27. L-Valine Transport In Via Sodium Symport
   L-Valine [extracellular] + Na+ [extracellular] <-> L-Valine [cytosol] + Na+ [cytosol]

28. L-Isoleucine Transport In Via Sodium Symport
   L-Isoleucine [extracellular] + Na+ [extracellular] <-> L-Isoleucine [cytosol] + Na+ [cytosol]

29. Na+/Proline-L Symporter
   L-Proline [extracellular] + Na+ [extracellular] <-> L-Proline [cytosol] + Na+ [cytosol]

30. Cotransport of L-serine and H+
   2 L-Serine [extracellular] + 2 H+ [extracellular] <-> 2 L-Serine [cytosol] + 2 H+ [cytosol]

31. Aspartate-glutamate transporter
   L-Glutamate [extracellular] + L-Aspartate [extracellular] <-> L-Glutamate [cytosol] + L-Aspartate [cytosol]

32. Trans-Rxnbwi-115637.Ce.Maizeexp.Trp_Trp, EC 2.A.3.1.-
   L-Tryptophan [extracellular] + H+ [extracellular] <-> L-Tryptophan [cytosol] + H+ [cytosol]

33. Nitrite Transport In Via Proton Symport, Reversible
   Nitrite [extracellular] + H+ [extracellular] <-> Nitrite [cytosol] + H+ [cytosol]

34. Cotransport of L-alanine and H+
   2 L-Alanine [extracellular] + 2 H+ [extracellular] <-> 2 L-Alanine [cytosol] + 2 H+ [cytosol]

35. L-threonine  via sodium symport (periplasm)
   L-Threonine [extracellular] + Na+ [extracellular] <-> L-Threonine [cytosol] + Na+ [cytosol]

36. Cotransport of L-glycine and H+
   2 Glycine [extracellular] + 2 H+ [extracellular] <-> 2 Glycine [cytosol] + 2 H+ [cytosol]

37. Cotransport of L-cysteine and H+
   2 H+ [extracellular] + 2 L-Cysteine [extracellular] <-> 2 H+ [cytosol] + 2 L-Cysteine [cytosol]

38. L-Lysine Transport Out Via Proton Antiport Reversible
   L-Lysine [extracellular] + H+ [extracellular] <-> L-Lysine [cytosol] + H+ [cytosol]

39. Cotransport of L-leucine and H+
   2 H+ [extracellular] + 2 L-Leucine [extracellular] <-> 2 H+ [cytosol] + 2 L-Leucine [cytosol]

40. Cotransport of L-methionine and H+
   2 L-Methionine [extracellular] + 2 H+ [extracellular] <-> 2 L-Methionine [cytosol] + 2 H+ [cytosol]

41. L-tyrosine transport via diffusion (extracellular to periplasm)
   L-Tyrosine [extracellular] <-> L-Tyrosine [cytosol]

42. glucose transport via diffusion (extracellular to periplasm)
   D-Glucose [extracellular] <-> D-Glucose [cytosol]

43. sodium independent glutamine/arginine exchange
   L-Arginine [extracellular] + L-Glutamine [extracellular] <-> L-Arginine [cytosol] + L-Glutamine [cytosol]

Subsystem: Transport